Cardiolipin Biosynthesis CL(12:0/15:0/21:0/24:0) (SMP0190425)

Organism: Homo sapiens
Category: Metabolite Pathway / Metabolic

Summary
Cardiolipin (CL) is an important component of the inner mitochondrial membrane where it constitutes about 20% of the total lipid composition. It is essential for the optimal function of numerous enzymes that are involved in mitochondrial energy metabolism (Wikipedia). Cardiolipin biosynthesis occurs mainly in the mitochondria, but there also exists an alternative synthesis route for CDP-diacylglycerol that takes place in the endoplasmic reticulum. This second route may supplement this pathway. All membrane-localized enzymes are coloured dark green in the image. First, dihydroxyacetone phosphate (or glycerone phosphate) from glycolysis is used by the cytosolic enzyme glycerol-3-phosphate dehydrogenase [NAD(+)] to synthesize sn-glycerol 3-phosphate. Second, the mitochondrial outer membrane enzyme glycerol-3-phosphate acyltransferase esterifies an acyl-group to the sn-1 position of sn-glycerol 3-phosphate to form 1-acyl-sn-glycerol 3-phosphate (lysophosphatidic acid or LPA). Third, the enzyme 1-acyl-sn-glycerol-3-phosphate acyltransferase converts LPA into phosphatidic acid (PA or 1,2-diacyl-sn-glycerol 3-phosphate) by esterifying an acyl-group to the sn-2 position of the glycerol backbone. PA is then transferred to the inner mitochondrial membrane to continue cardiolipin synthesis. Fourth, magnesium-dependent phosphatidate cytidylyltransferase catalyzes the conversion of PA into CDP-diacylglycerol. Fifth, CDP-diacylglycerol--glycerol-3-phosphate 3-phosphatidyltransferase synthesizes phosphatidylglycerophosphate (PGP). Sixth, phosphatidylglycerophosphatase and protein-tyrosine phosphatase dephosphorylates PGP to form phosphatidylglycerol (PG). Last, cardiolipin synthase catalyzes the synthesis of cardiolipin by transferring a phosphatidyl group from a second CDP-diacylglycerol to PG. It requires a divalent metal cation cofactor.

References
PMID 16678169, PMID 21173190, PMID 22409430, PMID 16460752, PMID 24549054, PMID 7772607, PMID 14702039, PMID 17974005